One subsystem of ZS_bin_24_pep (JianfengLiu1/Biohydrogen_GEMs_iMeta), a genome-scale metabolic model of an organism or community that the file does not name: 8 reactions and 6 genes.
The model file names no subsystems; reactions are grouped by the subsystem or pathway that their identifiers have in BiGG, VMH, KEGG or MetaCyc, so a group may be only a fragment of its pathway.

1. Formimidoyltransferase cyclodeaminase reversible, EC 4.3.1.4
   5-Formiminotetrahydrofolate + 2 H+ → 5,10-Methenyltetrahydrofolate + Ammonium  (cytosol)
   Genes: ZS_bin_24_GM000528

2. Methenyltetrahydrofolate cyclohydrolase, EC 1.5.1.15, 3.5.4.9
   H2O + 5,10-Methenyltetrahydrofolate ⇌ 10-Formyltetrahydrofolate + H+  (cytosol)
   Genes: ZS_bin_24_GM000528 or ZS_bin_24_GM001006

3. Methylenetetrahydrofolate dehydrogenase (NADP), EC 1.5.1.5
   5,10-Methylenetetrahydrofolate + NADP+ ⇌ 5,10-Methenyltetrahydrofolate + NADPH  (cytosol)
   Genes: ZS_bin_24_GM001006

4. Tetrahydrofolate aminomethyltransferase, EC 2.1.2.10
   H2O + 5,10-Methenyltetrahydrofolate → 5-Formyltetrahydrofolate + H+  (cytosol)
   Genes: ZS_bin_24_GM001021

5. 5-Formyltetrahydrofolate, EC 2.1.2.5
   5-Formyltetrahydrofolate + L-Glutamate → N-Formyl-L-glutamate + 5,6,7,8-Tetrahydrofolate  (cytosol)
   Genes: ZS_bin_24_GM000529

6. Formate-tetrahydrofolate ligase, EC 6.3.4.3
   ATP + Formate + 5,6,7,8-Tetrahydrofolate → 10-Formyltetrahydrofolate + ADP + Phosphate  (cytosol)
   Genes: ZS_bin_24_GM001005

7. Glycolaldehyde dehydrogenase, EC 1.2.1.21
   Glycolaldehyde + H2O + NAD+ → Glycolate + 2 H+ + NADH  (cytosol)
   Genes: ZS_bin_24_GM000114

8. Methylenetetrahydrofolate dehydrogenase  NAD, EC 1.5.1.15
   5,10-Methylenetetrahydrofolate + NAD+ → 5,10-Methenyltetrahydrofolate + NADH  (cytosol)
   Genes: ZS_bin_24_GM001006

Genes: ZS_bin_24_GM000528, ZS_bin_24_GM001005, ZS_bin_24_GM000114, ZS_bin_24_GM000529, ZS_bin_24_GM001006, ZS_bin_24_GM001021

Subsystem: Folate Metabolism